# Biosynthesis of vancomycin group antibiotics - Agrococcus sp. SL85
KEGG pathway agrs01055
Organism: Agrococcus sp. SL85 (Prokaryotes > Bacteria > Actinomycetota > Agrococcus)
Genes are placed on KEGG's reference pathway by orthology. The organism may not use every step.
Only part of this genome's gene assignments is listed here.
Class: Metabolism > Metabolism of terpenoids and polyketides

## Reactions
dTDP-glucose => dTDP-4-oxo-6-deoxy-D-glucose. dTDP-glucose <=> dTDP-4-oxo-6-deoxy-D-glucose + H2O (R06513, EC 4.2.1.46). Catalysed by dTDP-glucose 4,6-dehydratase: rfbB (OVA14_07680).
